One carbon pool by folate in Myroides profundi
Subsystem of KBase model GCF_000833025.1, a genome-scale metabolic model of Myroides profundi. It holds 8 reactions and 6 genes.
The model file names no subsystems; reactions are grouped by the subsystem or pathway that their identifiers have in BiGG, VMH, KEGG or MetaCyc, so a group may be only a fragment of its pathway.

1. 5-methyltetrahydrofolate:NADP+ oxidoreductase, EC 1.5.1.20
   NADP + 5-Methyltetrahydrofolate <-> NADPH + H+ + 5-10-Methylenetetrahydrofolate  (cytosol)
   Genes: MPR_RS01505

2. 5,10-methylenetetrahydrofolate:NADP+ oxidoreductase, EC 1.5.1.5
   NADP + 5-10-Methylenetetrahydrofolate <-> NADPH + 5-10-Methenyltetrahydrofolate  (cytosol)
   Genes: MPR_RS04800

3. 5,10-Methenyltetrahydrofolate 5-hydrolase(decyclizing), EC 3.5.4.9
   H2O + 5-10-Methenyltetrahydrofolate <-> H+ + 10-Formyltetrahydrofolate  (cytosol)
   Genes: MPR_RS14245 or MPR_RS04800

4. Formate:tetrahydrofolate ligase (ADP-forming), EC 6.3.4.3
   ATP + Formate + Tetrahydrofolate <-> ADP + Phosphate + 10-Formyltetrahydrofolate  (cytosol)
   Genes: MPR_RS14245

5. 5-methyltetrahydrofolate:NAD+ oxidoreductase, EC 1.5.1.20
   NAD + 5-Methyltetrahydrofolate <-> NADH + H+ + 5-10-Methylenetetrahydrofolate  (cytosol)
   Genes: MPR_RS01505

6. 5-Formyltetrahydrofolate cyclo-ligase (ADP-forming), EC 6.3.3.2
   ATP + 5-Formyltetrahydrofolate -> ADP + Phosphate + 5-10-Methenyltetrahydrofolate  (cytosol)
   Genes: MPR_RS00810

7. 5,6,7,8-Tetrahydrofolate:NADP+ oxidoreductase, EC 1.5.1.3
   NADP + Tetrahydrofolate <-> NADPH + H+ + Dihydrofolate  (cytosol)
   Genes: MPR_RS03205 and MPR_RS00375

8. Dihydrofolate:NADP+ oxidoreductase, EC 1.5.1.3
   NADP + Dihydrofolate <-> NADPH + H+ + Folate  (cytosol)
   Genes: MPR_RS03205 and MPR_RS00375